Carbon fixation pathways in prokaryotes in Sulfolobus islandicus (strain Y.N.15.51 / Yellowstone #2)
Subsystem of Path2Models BMID000000142016, a genome-scale metabolic model of Sulfolobus islandicus (strain Y.N.15.51 / Yellowstone #2). It holds 37 reactions and 98 genes.
The model assigns no subsystems; reactions are grouped by the KEGG pathway of their KEGG reaction, so a group may be only a fragment of its pathway. Arrows are two-way because the pipeline did not curate directions.

1. Succinate:CoA ligase (ADP-forming), EC 6.2.1.4, 6.2.1.5
   ADP + phosphate + succinyl-CoA(5-) <=> CoA + succinate(2-) + ATP  (intracellular)
   Genes: sucD [YN1551_2883] or YN1551_RS13830 [YN1551_2884]
   KEGG R00405

2. Succinate:(acceptor) oxidoreductase, EC 1.3.5.1, 1.3.99.1
   H(+) + succinate(2-) + FAD <=> H(+) + FADH2 + fumarate(2-)  (intracellular)
   Genes: YN1551_RS13215 [YN1551_2759] or YN1551_RS13220 [YN1551_2760] or YN1551_RS13225 [YN1551_2761]
   KEGG R00408

3. (S)-malate hydro-lyase (fumarate-forming), EC 4.2.1.2
   H2O + fumarate(2-) <=> (S)-malate  (intracellular)
   Genes: YN1551_RS08380 [YN1551_1709] or MetaCyc_GHVO_1777_MONOMER
   KEGG R01082

4. (S)-malate:NAD+ oxidoreductase, EC 1.1.1.299, 1.1.1.37, 1.1.1.38
   H(+) + NADH(2-) + oxaloacetate <=> NAD(+) + (S)-malate  (intracellular)
   Genes: YN1551_RS14835 [YN1551_3092] or MetaCyc_GHVO_1293_MONOMER
   KEGG R00342

5. succinyl-CoA:malate CoA-transferase, EC 2.8.3.-
   succinyl-CoA(5-) + (S)-malate <=> (S)-malyl-CoA + succinate(2-)  (intracellular)
   Genes: sucD [YN1551_2883] or YN1551_RS13830 [YN1551_2884]
   KEGG R00406

6. (S)-3-Hydroxybutanoyl-CoA:NAD+ oxidoreductase, EC 1.1.1.157, 1.1.1.211, 1.1.1.35
   H(+) + NADH(2-) + acetoacetyl-CoA(4-) <=> (S)-3-hydroxybutanoyl-CoA(4-) + NAD(+)  (intracellular)
   Genes: YN1551_RS13960 [YN1551_2911] or YN1551_RS01545 [YN1551_0319] or YN1551_RS01950 [YN1551_0403]
   KEGG R01975

7. (S)-3-Hydroxybutanoyl-CoA hydro-lyase, EC 4.2.1.-, 4.2.1.116, 4.2.1.17, 4.2.1.55
   H2O + crotonoyl-CoA(4-) <=> (S)-3-hydroxybutanoyl-CoA(4-)  (intracellular)
   Genes: YN1551_RS13960 [YN1551_2911] or MetaCyc_GHVO_736_MONOMER or MetaCyc_GHVO_1396_MONOMER or MetaCyc_GHVO_1981_MONOMER or MetaCyc_GHVO_2117_MONOMER or MetaCyc_GHVO_2162_MONOMER or MetaCyc_GHVO_2734_MONOMER or MetaCyc_GHVO_3151_MONOMER or MetaCyc_GHVO_3152_MONOMER
   KEGG R03026

8. 5-methyltetrahydrofolate:NAD+ oxidoreductase, EC 1.5.1.20
   H(+) + NADH(2-) + (6R)-5,10-methylenetetrahydrofolate <=> 5-methyltetrahydrofolate(2-) + NAD(+)  (intracellular)
   KEGG R07168

9. isocitrate hydro-lyase (cis-aconitate-forming), EC 4.2.1.3
   H2O + cis-aconitate(3-) <=> isocitrate(3-)  (intracellular)
   Genes: acnA [YN1551_1731]
   KEGG R01900

10. Isocitrate:NADP+ oxidoreductase (decarboxylating), EC 1.1.1.42
   CO(2) + 2-oxoglutarate + NADPH <=> NADP(+) + isocitrate(3-)  (intracellular)
   Genes: YN1551_RS15225 [YN1551_3171]
   KEGG R00267

11. 3-oxopropanoate:NADP+ oxidoreductase (CoA-malonylating), EC 1.2.1.-, 1.2.1.18, 1.2.1.75
   H(+) + malonyl-CoA(5-) + NADPH <=> CoA + 3-oxopropanoate + NADP(+)  (intracellular)
   Genes: YN1551_RS12785 [YN1551_2665] or asd [YN1551_3167]
   KEGG R00740

12. 3-hydroxypropionate:NADP+ oxidoreductase, EC 1.1.1.-, 1.1.1.298
   H(+) + 3-oxopropanoate + NADPH <=> NADP(+) + 3-hydroxypropanoate  (intracellular)
   Genes: YN1551_RS06535 [YN1551_1342] or MetaCyc_GHVO_2998_MONOMER
   KEGG R09289

13. 3-hydroxypropionate:CoA ligase (AMP-forming), EC 6.2.1.36
   diphosphate(3-) + 3-hydroxypropanoyl-CoA(4-) + AMP <=> CoA + ATP + 3-hydroxypropanoate  (intracellular)
   Genes: acs [YN1551_0632] or MetaCyc_GHVO_332_MONOMER
   KEGG R09286

14. succinate-semialdehyde:NADP+ oxidoreductase (CoA-acylating), EC 1.2.1.76
   H(+) + NADPH + succinyl-CoA(5-) <=> CoA + 4-oxobutanoate + NADP(+)  (intracellular)
   Genes: YN1551_RS09050 [YN1551_1850]
   KEGG R09280

15. R09281, EC 1.1.1.-, 1.1.1.19, 1.1.1.n11, 1.2.1.-
   H(+) + 4-oxobutanoate + NADPH <=> NADP(+) + 4-hydroxybutyrate  (intracellular)
   Genes: YN1551_RS05760 [YN1551_1180] or MetaCyc_GHVO_2999_MONOMER
   KEGG R09281

16. 4-hydroxybutyrate:CoA ligase (AMP-forming), EC 6.2.1.-
   diphosphate(3-) + AMP + 4-hydroxybutyryl-CoA(4-) <=> CoA + ATP + 4-hydroxybutyrate  (intracellular)
   Genes: MetaCyc_GHVO_3148_MONOMER
   KEGG R09279

17. propanoyl-CoA:NADP+ 2-oxidoreductase, EC 1.3.1.-, 1.3.1.84
   H(+) + NADPH + acryloyl-CoA(4-) <=> NADP(+) + propionyl-CoA(4-)  (intracellular)
   Genes: YN1551_RS07180 [YN1551_1469]
   KEGG R00919

18. formate:NADP+ oxidoreductase, EC 1.2.1.2, 1.2.1.43
   formate + NADP(+) <=> CO(2) + NADPH  (intracellular)
   Genes: fdhF [YN1551_0286] or fdhF [YN1551_1662] or MetaCyc_GHVO_295_MONOMER or MetaCyc_GHVO_1726_MONOMER
   KEGG R00134

19. pyruvate:ferredoxin 2-oxidoreductase (CoA-acetylating), EC 1.2.7.-, 1.2.7.1
   H(+) + CO(2) + reduced ferredoxin + acetyl-CoA(4-) <=> CoA + oxidized ferredoxin + pyruvate  (intracellular)
   Genes: porB [YN1551_0157] or YN1551_RS00775 [YN1551_0158] or YN1551_RS00780 [YN1551_0159] or YN1551_RS00785 [YN1551_0160] or YN1551_RS12855 [YN1551_2679] or YN1551_RS12860 [YN1551_2680] or YN1551_RS12865 [YN1551_2681] or YN1551_RS12870 [YN1551_2682] or YN1551_RS12990 [YN1551_2709] or YN1551_RS12995 [YN1551_2710] or YN1551_RS13000 [YN1551_2711] or YN1551_RS00895 [YN1551_0182] or YN1551_RS08620 [YN1551_1757] or YN1551_RS09990 [YN1551_2049] or YN1551_RS10000 [YN1551_2051] or YN1551_RS10005 [YN1551_2052] or YN1551_RS10015 [YN1551_2054] or YN1551_RS14925 [YN1551_3112] or MetaCyc_GHVO_160_MONOMER or MetaCyc_GHVO_162_MONOMER or MetaCyc_GHVO_163_MONOMER or MetaCyc_GHVO_2772_MONOMER or MetaCyc_GHVO_2773_MONOMER or MetaCyc_GHVO_2803_MONOMER
   KEGG R01196

20. 2-oxoglutarate:ferredoxin oxidoreductase (decarboxylating), EC 1.2.7.3
   2 H(+) + CO(2) + 2 reduced ferredoxin + succinyl-CoA(5-) <=> CoA + 2 oxidized ferredoxin + 2-oxoglutarate  (intracellular)
   Genes: YN1551_RS01285 [YN1551_0267] or YN1551_RS01290 [YN1551_0268] or YN1551_RS08620 [YN1551_1757] or YN1551_RS09990 [YN1551_2049] or YN1551_RS14925 [YN1551_3112]
   KEGG R01197

21. ATP:pyruvate,water phosphotransferase, EC 2.7.9.2
   H2O + pyruvate + ATP <=> 2 H(+) + AMP + phosphoenolpyruvate + phosphate  (intracellular)
   Genes: ppsA [YN1551_1527] or pyk [YN1551_1621] or MetaCyc_GHVO_1585_MONOMER or MetaCyc_GHVO_292_MONOMER
   KEGG R00199

22. phosphate:oxaloacetate carboxy-lyase (adding phosphate;phosphoenolpyruvate-forming), EC 4.1.1.31
   H(+) + oxaloacetate + phosphate <=> CO(2) + H2O + phosphoenolpyruvate  (intracellular)
   Genes: ppcA [YN1551_0069] or YN1551_RS12655 [YN1551_2639]
   KEGG R00345

23. Pyruvate:carbon-dioxide ligase (ADP-forming), EC 6.4.1.1
   pyruvate + ATP + bicarbonate <=> H(+) + oxaloacetate + ADP + phosphate  (intracellular)
   Genes: MetaCyc_GHVO_2961_MONOMER
   KEGG R00344

24. acetyl-CoA:oxaloacetate C-acetyltransferase [(pro-S)-carboxymethyl-forming, ADP-phosphorylating], EC 2.3.3.8, 4.1.3.6
   CoA + citrate + ATP <=> acetyl-CoA(4-) + oxaloacetate + ADP + phosphate  (intracellular)
   Genes: gltA [YN1551_3088] or YN1551_RS12395 [YN1551_2580] or MetaCyc_GHVO_2982_MONOMER
   KEGG R00352

25. Acetate:CoA ligase (AMP-forming), EC 6.2.1.1
   diphosphate(3-) + AMP + acetyl-CoA(4-) <=> CoA + acetate + ATP  (intracellular)
   Genes: YN1551_RS00160 [YN1551_0033] or acs [YN1551_0311] or YN1551_RS09095 [YN1551_1859] or YN1551_RS09180 [YN1551_1878] or YN1551_RS09860 [YN1551_2023] or YN1551_RS11405 [YN1551_2356] or YN1551_RS11460 [YN1551_2368] or MetaCyc_GHVO_321_MONOMER
   KEGG R00235

26. Acetyl-CoA:acetyl-CoA C-acetyltransferase, EC 2.3.1.16, 2.3.1.9
   CoA + acetoacetyl-CoA(4-) <=> 2 acetyl-CoA(4-)  (intracellular)
   Genes: YN1551_RS01555 [YN1551_0321] or YN1551_RS09080 [YN1551_1856] or YN1551_RS09085 [YN1551_1857] or YN1551_RS09915 [YN1551_2034] or YN1551_RS13310 [YN1551_2779] or YN1551_RS13890 [YN1551_2896] or YN1551_RS14620 [YN1551_3050]
   KEGG R00238

27. Acetyl-CoA:carbon-dioxide ligase (ADP-forming), EC 6.4.1.2
   H(+) + malonyl-CoA(5-) + ADP + phosphate <=> acetyl-CoA(4-) + ATP + bicarbonate  (intracellular)
   Genes: YN1551_RS13710 [YN1551_2860] or YN1551_RS13715 [YN1551_2861] or YN1551_RS13720 [YN1551_2862]
   KEGG R00742

28. Propanoyl-CoA:carbon-dioxide ligase (ADP-forming), EC 6.4.1.3
   H(+) + (S)-methylmalonyl-CoA(5-) + ADP + phosphate <=> ATP + bicarbonate + propionyl-CoA(4-)  (intracellular)
   Genes: YN1551_RS13710 [YN1551_2860] or YN1551_RS13715 [YN1551_2861] or YN1551_RS13720 [YN1551_2862]
   KEGG R01859

29. 5,10-methylenetetrahydrofolate:NADP+ oxidoreductase, EC 1.5.1.5
   (6R)-5,10-methylenetetrahydrofolate + NADP(+) <=> (6R)-5,10-methenyltetrahydrofolate + NADPH  (intracellular)
   KEGG R01220

30. 5,10-Methenyltetrahydrofolate 5-hydrolase (decyclizing), EC 3.5.4.9, 6.3.4.3
   H2O + (6R)-5,10-methenyltetrahydrofolate <=> H(+) + 10-formyltetrahydrofolate(2-)  (intracellular)
   KEGG R01655

31. Formate:tetrahydrofolate ligase (ADP-forming), EC 3.5.4.9, 6.3.4.3
   ATP + formate + (6S)-5,6,7,8-tetrahydrofolate <=> 10-formyltetrahydrofolate(2-) + ADP + phosphate  (intracellular)
   Genes: purT [YN1551_0700]
   KEGG R00943

32. citrate hydro-lyase (cis-aconitate-forming), EC 4.2.1.3, 4.2.1.4
   H2O + cis-aconitate(3-) <=> citrate  (intracellular)
   Genes: acnA [YN1551_1731] or MetaCyc_GHVO_1799_MONOMER
   KEGG R01325

33. (R)-Methylmalonyl-CoA CoA-carbonylmutase, EC 5.4.99.2
   succinyl-CoA(5-) <=> (R)-methylmalonyl-CoA(5-)  (intracellular)
   Genes: YN1551_RS00370 [YN1551_0076] or YN1551_RS13525 [YN1551_2822]
   KEGG R00833

34. Methylmalonyl-CoA epimerase, EC 5.1.99.1
   (R)-methylmalonyl-CoA(5-) <=> (S)-methylmalonyl-CoA(5-)  (intracellular)
   Genes: mce [YN1551_2823]
   KEGG R02765

35. Vinylacetyl-CoA delta3-delta2-isomerase, EC 5.3.3.3
   crotonoyl-CoA(4-) <=> vinylacetyl-CoA(4-)  (intracellular)
   Genes: YN1551_RS00675 [YN1551_0139] or MetaCyc_GHVO_140_MONOMER or MetaCyc_GHVO_3001_MONOMER
   KEGG R03031

36. 4-hydroxybutanoyl-CoA hydro-lyase, EC 4.2.1.120
   H2O + vinylacetyl-CoA(4-) <=> 4-hydroxybutyryl-CoA(4-)  (intracellular)
   Genes: YN1551_RS00675 [YN1551_0139] or MetaCyc_GHVO_140_MONOMER
   KEGG R05337

37. 3-Hydroxypropionyl-CoA hydro-lyase, EC 4.2.1.116, 4.2.1.17
   H2O + acryloyl-CoA(4-) <=> 3-hydroxypropanoyl-CoA(4-)  (intracellular)
   Genes: YN1551_RS06570 [YN1551_1350] or MetaCyc_GHVO_1396_MONOMER
   KEGG R03045

Genes: porB, YN1551_RS00775, YN1551_RS00780, YN1551_RS00785, YN1551_RS12855, YN1551_RS12860, YN1551_RS12865, YN1551_RS12870, YN1551_RS12990, YN1551_RS12995, YN1551_RS13000, YN1551_RS00895, YN1551_RS08620, YN1551_RS09990, YN1551_RS10000, YN1551_RS10005, YN1551_RS10015, YN1551_RS14925, MetaCyc_GHVO_160_MONOMER, MetaCyc_GHVO_162_MONOMER, MetaCyc_GHVO_163_MONOMER, MetaCyc_GHVO_2772_MONOMER, MetaCyc_GHVO_2773_MONOMER, MetaCyc_GHVO_2803_MONOMER, YN1551_RS00160, acs, YN1551_RS09095, YN1551_RS09180, YN1551_RS09860, YN1551_RS11405, YN1551_RS11460, MetaCyc_GHVO_321_MONOMER, YN1551_RS01285, YN1551_RS01290, sucD, YN1551_RS13830, YN1551_RS08380, MetaCyc_GHVO_1777_MONOMER, acnA, MetaCyc_GHVO_1799_MONOMER, YN1551_RS14835, MetaCyc_GHVO_1293_MONOMER, YN1551_RS01555, YN1551_RS09080, YN1551_RS09085, YN1551_RS09915, YN1551_RS13310, YN1551_RS13890, YN1551_RS14620, YN1551_RS00370, YN1551_RS13525, mce, YN1551_RS13710, YN1551_RS13715, YN1551_RS13720, YN1551_RS15225, ppcA, YN1551_RS12655, ppsA, pyk, MetaCyc_GHVO_1585_MONOMER, MetaCyc_GHVO_292_MONOMER, YN1551_RS12785, asd, YN1551_RS00675, MetaCyc_GHVO_140_MONOMER, MetaCyc_GHVO_3001_MONOMER, YN1551_RS13215, YN1551_RS13220, YN1551_RS13225, YN1551_RS09050, YN1551_RS05760, MetaCyc_GHVO_2999_MONOMER, YN1551_RS13960, MetaCyc_GHVO_736_MONOMER, MetaCyc_GHVO_1396_MONOMER, MetaCyc_GHVO_1981_MONOMER, MetaCyc_GHVO_2117_MONOMER, MetaCyc_GHVO_2162_MONOMER, MetaCyc_GHVO_2734_MONOMER, MetaCyc_GHVO_3151_MONOMER, MetaCyc_GHVO_3152_MONOMER, YN1551_RS01545, YN1551_RS01950, YN1551_RS06535, MetaCyc_GHVO_2998_MONOMER, MetaCyc_GHVO_332_MONOMER, YN1551_RS06570, YN1551_RS07180, purT, gltA, YN1551_RS12395, MetaCyc_GHVO_2982_MONOMER, fdhF, MetaCyc_GHVO_295_MONOMER, MetaCyc_GHVO_1726_MONOMER, MetaCyc_GHVO_3148_MONOMER, MetaCyc_GHVO_2961_MONOMER